Microbial metabolism in diverse environments - Pandoraea sputorum (part 3 of 3)
KEGG pathway pspu01120
Organism: Pandoraea sputorum (Prokaryotes > Bacteria > Betaproteobacteria > Pandoraea)
Genes are placed on KEGG's reference pathway by orthology. The organism may not use every step.
Only part of this genome's gene assignments is listed here.

Further reactions
* Anthraniloyl-CoA <=> 2-Amino-5-oxocyclohex-1-enecarbonyl-CoA. Anthraniloyl-CoA + Oxygen + 2 NADH + 2 H+ <=> 2-Amino-5-oxocyclohex-1-enecarbonyl-CoA + H2O + 2 NAD+ (R03998, EC 1.14.13.40). Catalysed by anthraniloyl-CoA monooxygenase: NA29_11405.
* Anthraniloyl-CoA <=> 2-Amino-5-oxocyclohex-1-enecarbonyl-CoA. Anthraniloyl-CoA + Oxygen + 2 NADPH + 2 H+ <=> 2-Amino-5-oxocyclohex-1-enecarbonyl-CoA + H2O + 2 NADP+ (R03999, EC 1.14.13.40). Catalysed by anthraniloyl-CoA monooxygenase: NA29_11405.
* Thiosulfate <=> Sulfite. Thiosulfate + Cyanide ion <=> Sulfite + Thiocyanate (R01931, EC 2.8.1.1). Catalysed by thiosulfate/3-mercaptopyruvate sulfurtransferase: NA29_12145.
* Parapyruvate <=> Pyruvate. Parapyruvate <=> 2 Pyruvate (R00008, EC 4.1.3.17). Catalysed by 4-hydroxy-4-methyl-2-oxoglutarate aldolase: NA29_05545, NA29_21470, NA29_21475, NA29_21480.
* D-Glucose 1-phosphate <=> UDP-glucose. UTP + D-Glucose 1-phosphate <=> Diphosphate + UDP-glucose (R00289, EC 2.7.7.9). Catalysed by UTP--glucose-1-phosphate uridylyltransferase: NA29_12085.
* UDP-glucose <=> UDP-glucuronate. UDP-glucose + H2O + 2 NAD+ <=> UDP-glucuronate + 2 NADH + 2 H+ (R00286, EC 1.1.1.22). Catalysed by UDPglucose 6-dehydrogenase: NA29_21910.
* 4-Carboxy-4-hydroxy-2-oxoadipate <=> Pyruvate + Oxaloacetate. 4-Carboxy-4-hydroxy-2-oxoadipate <=> Oxaloacetate + Pyruvate (R00350, EC 4.1.3.17). Catalysed by 4-hydroxy-4-methyl-2-oxoglutarate aldolase: NA29_05545, NA29_21470, NA29_21475, NA29_21480.
* O-Phospho-L-serine <=> L-Serine. O-Phospho-L-serine + H2O <=> L-Serine + Orthophosphate (R00582, EC 3.1.3.3). Catalysed by phosphoserine phosphatase: NA29_14190.
* Ethanol <=> Acetaldehyde. Ethanol + NAD+ <=> Acetaldehyde + NADH + H+ (R00754, EC 1.1.1.1). Catalysed by S-(hydroxymethyl)glutathione dehydrogenase / alcohol dehydrogenase: NA29_00220; alcohol dehydrogenase, propanol-preferring: NA29_16180; alcohol dehydrogenase: NA29_01940.
* D-Fructose 1-phosphate <=> Glycerone phosphate. D-Fructose 1-phosphate <=> Glycerone phosphate + D-Glyceraldehyde (R02568, EC 4.1.2.13). Catalysed by fructose-bisphosphate aldolase, class II: NA29_09825.
* alpha-D-Glucose <=> beta-D-Glucose (R01602, EC 5.1.3.3). Catalysed by aldose 1-epimerase: NA29_01190.
* beta-D-Glucose <=> D-Glucono-1,5-lactone. beta-D-Glucose + NAD+ <=> D-Glucono-1,5-lactone + NADH + H+ (R01520, EC 1.1.1.47). Catalysed by glucose 1-dehydrogenase: NA29_11455.
* beta-D-Glucose <=> D-Glucono-1,5-lactone. beta-D-Glucose + NADP+ <=> D-Glucono-1,5-lactone + NADPH + H+ (R01521, EC 1.1.1.47). Catalysed by glucose 1-dehydrogenase: NA29_11455.
* beta-D-Glucose <=> beta-D-Glucose 6-phosphate. ATP + beta-D-Glucose <=> ADP + beta-D-Glucose 6-phosphate (R01600, EC 2.7.1.2). Catalysed by glucokinase: NA29_22435.
* alpha-D-Glucose <=> alpha-D-Glucose 6-phosphate. ATP + alpha-D-Glucose <=> ADP + alpha-D-Glucose 6-phosphate (R01786, EC 2.7.1.2). Catalysed by glucokinase: NA29_22435.
* D-Glucose 1-phosphate <=> alpha-D-Glucose 6-phosphate (R00959, EC 5.4.2.2). Catalysed by phosphomannomutase / phosphoglucomutase: NA29_00525.
* Butanal <=> Butanoyl-CoA. Butanal + CoA + NAD+ <=> Butanoyl-CoA + NADH + H+ (R01172, EC 1.2.1.10). Catalysed by acetaldehyde dehydrogenase: NA29_20925.
* Butanoyl-CoA <=> Crotonoyl-CoA. Butanoyl-CoA + NAD+ <=> Crotonoyl-CoA + NADH + H+ (R01171, EC 1.3.1.44). Catalysed by enoyl-[acyl-carrier protein] reductase / trans-2-enoyl-CoA reductase (NAD+): NA29_10105.
* Pyridoxamine <=> Pyridoxal. Pyridoxamine + H2O + Oxygen <=> Pyridoxal + Ammonia + Hydrogen peroxide (R01710, EC 1.4.3.5). Catalysed by pyridoxamine 5'-phosphate oxidase: NA29_10120.
* Pyridoxine <=> Pyridoxal. Pyridoxine + Oxygen <=> Pyridoxal + Hydrogen peroxide (R01711, EC 1.4.3.5). Catalysed by pyridoxamine 5'-phosphate oxidase: NA29_10120.
* L-Homoserine <=> O-Phospho-L-homoserine. ATP + L-Homoserine <=> ADP + O-Phospho-L-homoserine (R01771, EC 2.7.1.39). Catalysed by homoserine kinase type II: NA29_12105.
* O-Phospho-L-homoserine <=> L-Threonine. O-Phospho-L-homoserine + H2O <=> L-Threonine + Orthophosphate (R01466, EC 4.2.3.1). Catalysed by threonine synthase: NA29_06810.
* L-Threonine <=> Glycine. L-Threonine <=> Glycine + Acetaldehyde (R00751, EC 4.1.2.48). Catalysed by threonine aldolase: NA29_12065.
* L-Homoserine <=> L-Aspartate 4-semialdehyde. L-Homoserine + NAD+ <=> L-Aspartate 4-semialdehyde + NADH + H+ (R01773, EC 1.1.1.3). Catalysed by homoserine dehydrogenase: NA29_17635.
* L-Homoserine <=> L-Aspartate 4-semialdehyde. L-Homoserine + NADP+ <=> L-Aspartate 4-semialdehyde + NADPH + H+ (R01775, EC 1.1.1.3). Catalysed by homoserine dehydrogenase: NA29_17635.
* L-Homoserine <=> O-Succinyl-L-homoserine. Succinyl-CoA + L-Homoserine <=> CoA + O-Succinyl-L-homoserine (R01777, EC 2.3.1.46). Catalysed by homoserine O-acetyltransferase/O-succinyltransferase: NA29_05585.
* (S)-Lactate <=> Pyruvate. (S)-Lactate + NAD+ <=> Pyruvate + NADH + H+ (R00703, EC 1.1.1.27). Catalysed by L-lactate dehydrogenase: NA29_16855.
* 2,4-Diketo-3-deoxy-L-fuconate <=> (S)-Lactate. 2,4-Diketo-3-deoxy-L-fuconate + H2O <=> (S)-Lactate + Pyruvate (R10691, EC 3.7.1.26). Catalysed by 2,4-didehydro-3-deoxy-L-rhamnonate hydrolase: NA29_15485.
* 4-Hydroxyphenylacetate <=> 3,4-Dihydroxyphenylacetate. 4-Hydroxyphenylacetate + Oxygen + NADH + H+ <=> 3,4-Dihydroxyphenylacetate + NAD+ + H2O (R02698, EC 1.14.14.9). Catalysed by flavin reductase (NADH): NA29_23280.
* N-Succinyl-LL-2,6-diaminoheptanedioate <=> LL-2,6-Diaminoheptanedioate. N-Succinyl-LL-2,6-diaminoheptanedioate + H2O <=> Succinate + LL-2,6-Diaminoheptanedioate (R02734, EC 3.5.1.18). Catalysed by succinyl-diaminopimelate desuccinylase: NA29_17470.
* LL-2,6-Diaminoheptanedioate <=> meso-2,6-Diaminoheptanedioate (R02735, EC 5.1.1.7). Catalysed by diaminopimelate epimerase: NA29_05375.
* meso-2,6-Diaminoheptanedioate <=> L-Lysine. meso-2,6-Diaminoheptanedioate <=> L-Lysine + CO2 (R00451, EC 4.1.1.20). Catalysed by diaminopimelate decarboxylase: NA29_02590.
* 4-Hydroxy-3-methoxy-benzaldehyde <=> Vanillate. 4-Hydroxy-3-methoxy-benzaldehyde + NAD+ + H2O <=> Vanillate + NADH + H+ (R05699, EC 1.2.1.67). Catalysed by vanillin dehydrogenase: NA29_22955.
* Vanillate <=> 3,4-Dihydroxybenzoate. Vanillate + Oxygen + NADH + H+ <=> 3,4-Dihydroxybenzoate + NAD+ + H2O + Formaldehyde (R05274, EC 1.14.13.82). Catalysed by vanillate monooxygenase: NA29_05490; vanillate monooxygenase ferredoxin subunit: NA29_05485.
* 5-Carboxyvanillic acid <=> 4-[2-(5-Carboxy-2-hydroxy-3-methoxyphenyl)-2-oxoethylidene]-2-hydroxy-2-pentenedioate. 4-[2-(5-Carboxy-2-hydroxy-3-methoxyphenyl)-2-oxoethylidene]-2-hydroxy-2-pentenedioate + H2O <=> 5-Carboxyvanillic acid + 4-Methylene-2-oxoglutarate (R09277). Catalysed by OH-DDVA meta-cleavage compound hydrolase: NA29_21440.
* 2-Carboxy-2,5-dihydro-5-oxofuran-2-acetate <=> 3-Carboxy-cis,cis-muconate (R03307, EC 5.5.1.2). Catalysed by 3-carboxy-cis,cis-muconate cycloisomerase: NA29_22920.
* 2-Carboxy-2,5-dihydro-5-oxofuran-2-acetate <=> 2-Oxo-2,3-dihydrofuran-5-acetate. 2-Carboxy-2,5-dihydro-5-oxofuran-2-acetate <=> 2-Oxo-2,3-dihydrofuran-5-acetate + CO2 (R03470, EC 4.1.1.44). Catalysed by 4-carboxymuconolactone decarboxylase: NA29_09735, NA29_20160, NA29_22915.
* 3-Hydroxy-3-(4-methylpent-3-en-1-yl)glutaryl-CoA <=> 7-Methyl-3-oxo-6-octenoyl-CoA. 3-Hydroxy-3-(4-methylpent-3-en-1-yl)glutaryl-CoA <=> 7-Methyl-3-oxo-6-octenoyl-CoA + Acetate (R08090, EC 4.1.3.4). Catalysed by hydroxymethylglutaryl-CoA lyase: NA29_06230.
* 7-Methyl-3-oxo-6-octenoyl-CoA <=> 5-Methylhex-4-enoyl-CoA + Acetyl-CoA. 7-Methyl-3-oxo-6-octenoyl-CoA + CoA <=> 5-Methylhex-4-enoyl-CoA + Acetyl-CoA (R08091, EC 2.3.1.16). Catalysed by acetyl-CoA acyltransferase: NA29_08720.
* (2E)-5-Methylhexa-2,4-dienoyl-CoA <=> 3-Hydroxy-5-methylhex-4-enoyl-CoA. (2E)-5-Methylhexa-2,4-dienoyl-CoA + H2O <=> 3-Hydroxy-5-methylhex-4-enoyl-CoA (R08093, EC 4.2.1.17). Catalysed by enoyl-CoA hydratase: NA29_01485.
* 5-Methyl-3-oxo-4-hexenoyl-CoA <=> 3-Methylcrotonyl-CoA. 5-Methyl-3-oxo-4-hexenoyl-CoA + CoA <=> 3-Methylcrotonyl-CoA + Acetyl-CoA (R08095, EC 2.3.1.16). Catalysed by acetyl-CoA acyltransferase: NA29_08720.
* (S)-4-Hydroxymandelate <=> 4-Hydroxyphenylglyoxylate. (S)-4-Hydroxymandelate + Acceptor <=> 4-Hydroxyphenylglyoxylate + Reduced acceptor (R04160, EC 1.1.99.31). Catalysed by (S)-mandelate dehydrogenase: NA29_21610.
* 4-Hydroxyphenylglyoxylate <=> 4-Hydroxybenzaldehyde. 4-Hydroxyphenylglyoxylate <=> 4-Hydroxybenzaldehyde + CO2 (R02672, EC 4.1.1.7). Catalysed by benzoylformate decarboxylase: NA29_05470.
* O-Phospho-L-serine <=> 3-Phosphonooxypyruvate. O-Phospho-L-serine + 2-Oxoglutarate <=> 3-Phosphonooxypyruvate + L-Glutamate (R04173, EC 2.6.1.52). Catalysed by phosphoserine aminotransferase: NA29_21960.
* 2,3,4,5-Tetrahydrodipicolinate <=> (2S,4S)-4-Hydroxy-2,3,4,5-tetrahydrodipicolinate. 2,3,4,5-Tetrahydrodipicolinate + NAD+ + H2O <=> (2S,4S)-4-Hydroxy-2,3,4,5-tetrahydrodipicolinate + NADH + H+ (R04198, EC 1.17.1.8). Catalysed by 4-hydroxy-tetrahydrodipicolinate reductase: NA29_00995.
* 2,3,4,5-Tetrahydrodipicolinate <=> (2S,4S)-4-Hydroxy-2,3,4,5-tetrahydrodipicolinate. 2,3,4,5-Tetrahydrodipicolinate + NADP+ + H2O <=> (2S,4S)-4-Hydroxy-2,3,4,5-tetrahydrodipicolinate + NADPH + H+ (R04199, EC 1.17.1.8). Catalysed by 4-hydroxy-tetrahydrodipicolinate reductase: NA29_00995.
* Protoanemonin <=> cis-Acetylacrylate. Protoanemonin + H2O <=> cis-Acetylacrylate (R05510, EC 3.1.1.45). Catalysed by carboxymethylenebutenolidase: NA29_12135.
* 2,3,4,5-Tetrahydrodipicolinate <=> N-Succinyl-2-L-amino-6-oxoheptanedioate. Succinyl-CoA + 2,3,4,5-Tetrahydrodipicolinate + H2O <=> CoA + N-Succinyl-2-L-amino-6-oxoheptanedioate (R04365, EC 2.3.1.117). Catalysed by 2,3,4,5-tetrahydropyridine-2,6-dicarboxylate N-succinyltransferase: NA29_17460.
* N-Succinyl-LL-2,6-diaminoheptanedioate <=> N-Succinyl-2-L-amino-6-oxoheptanedioate. N-Succinyl-LL-2,6-diaminoheptanedioate + 2-Oxoglutarate <=> N-Succinyl-2-L-amino-6-oxoheptanedioate + L-Glutamate (R04475, EC 2.6.1.17). Catalysed by acetylornithine/N-succinyldiaminopimelate aminotransferase: NA29_23930; N-succinyldiaminopimelate aminotransferase: NA29_17455.
* (1E,3E)-4-Hydroxybuta-1,3-diene-1,2,4-tricarboxylate <=> (1E)-4-Oxobut-1-ene-1,2,4-tricarboxylate. (1E)-4-Oxobut-1-ene-1,2,4-tricarboxylate <=> (1E,3E)-4-Hydroxybuta-1,3-diene-1,2,4-tricarboxylate (R07839, EC 5.3.2.8). Catalysed by 4-oxalomesaconate tautomerase: NA29_05550.
* cis-4-Carboxymethylenebut-2-en-4-olide <=> 2-Maleylacetate. cis-4-Carboxymethylenebut-2-en-4-olide + H2O <=> 2-Maleylacetate (R03893, EC 3.1.1.45). Catalysed by carboxymethylenebutenolidase: NA29_12135.
* Chloroacetaldehyde <=> Chloroacetic acid. Chloroacetaldehyde + NAD+ + H2O <=> Chloroacetic acid + NADH + H+ (R05286, EC 1.2.1.3). Catalysed by aldehyde dehydrogenase (NAD+): NA29_10805, NA29_17045, NA29_21645.
* Chloroacetic acid <=> Glycolate. Chloroacetic acid + H2O <=> Glycolate + Hydrochloric acid (R05287, EC 3.8.1.2, 3.8.1.3). Catalysed by 2-haloacid dehalogenase: NA29_07650; haloacetate dehalogenase: NA29_17245.
* trans-3-Chloro-2-propene-1-ol <=> trans-3-Chloroallyl aldehyde. trans-3-Chloro-2-propene-1-ol + NAD+ <=> trans-3-Chloroallyl aldehyde + NADH + H+ (R05233, EC 1.1.1.1). Catalysed by S-(hydroxymethyl)glutathione dehydrogenase / alcohol dehydrogenase: NA29_00220; alcohol dehydrogenase, propanol-preferring: NA29_16180; alcohol dehydrogenase: NA29_01940.
* trans-3-Chloroallyl aldehyde <=> trans-3-Chloroacrylic acid. trans-3-Chloroallyl aldehyde + H2O <=> trans-3-Chloroacrylic acid + 2 H+ (R05237, EC 1.2.1.3). Catalysed by aldehyde dehydrogenase (NAD+): NA29_10805, NA29_17045, NA29_21645.
* cis-3-Chloro-2-propene-1-ol <=> cis-3-Chloroallyl aldehyde. cis-3-Chloro-2-propene-1-ol + NAD+ <=> cis-3-Chloroallyl aldehyde + NADH + H+ (R05234, EC 1.1.1.1). Catalysed by S-(hydroxymethyl)glutathione dehydrogenase / alcohol dehydrogenase: NA29_00220; alcohol dehydrogenase, propanol-preferring: NA29_16180; alcohol dehydrogenase: NA29_01940.
* cis-3-Chloroallyl aldehyde <=> cis-3-Chloroacrylic acid. cis-3-Chloroallyl aldehyde + H2O <=> cis-3-Chloroacrylic acid + 2 H+ (R05238, EC 1.2.1.3). Catalysed by aldehyde dehydrogenase (NAD+): NA29_10805, NA29_17045, NA29_21645.
* 4-Hydroxyphthalate <=> 3-Hydroxybenzoate. 4-Hydroxyphthalate <=> 3-Hydroxybenzoate + CO2 (R05375, EC 4.1.1.55). Catalysed by 4,5-dihydroxyphthalate decarboxylase: NA29_21190.
* Fluorene <=> Fluoren-9-ol. Fluorene + Oxygen + NADH + H+ <=> Fluoren-9-ol + NAD+ + H2O (R05422, EC 1.14.12.12, 1.14.12.-). Catalysed by naphthalene 1,2-dioxygenase ferredoxin component: NA29_24080; naphthalene 1,2-dioxygenase ferredoxin reductase component: NA29_24095.
* Fluorene <=> (+)-(3S,4R)-cis-3,4-Dihydroxy-3,4-dihydrofluorene. Fluorene + Oxygen + NADH + H+ <=> (+)-(3S,4R)-cis-3,4-Dihydroxy-3,4-dihydrofluorene + NAD+ (R05423, EC 1.14.12.12). Catalysed by naphthalene 1,2-dioxygenase ferredoxin component: NA29_24080; naphthalene 1,2-dioxygenase ferredoxin reductase component: NA29_24095.
* Ethylbenzene <=> Styrene. Ethylbenzene <=> Styrene + 2 H+ (R05424, EC 1.14.12.12). Catalysed by naphthalene 1,2-dioxygenase ferredoxin component: NA29_24080; naphthalene 1,2-dioxygenase ferredoxin reductase component: NA29_24095.
* Ethylbenzene <=> (S)-1-Phenylethanol. Ethylbenzene + Oxygen + NADH + H+ <=> (S)-1-Phenylethanol + NAD+ + H2O (R05425, EC 1.14.12.12). Catalysed by naphthalene 1,2-dioxygenase ferredoxin component: NA29_24080; naphthalene 1,2-dioxygenase ferredoxin reductase component: NA29_24095.
* Acetophenone <=> 2-Hydroxyacetophenone. 2 Acetophenone + Oxygen <=> 2 2-Hydroxyacetophenone (R05427, EC 1.14.12.12). Catalysed by naphthalene 1,2-dioxygenase ferredoxin component: NA29_24080; naphthalene 1,2-dioxygenase ferredoxin reductase component: NA29_24095.
* Benzoylacetyl-CoA <=> Benzoyl-CoA. Benzoylacetyl-CoA + CoA <=> Benzoyl-CoA + Acetyl-CoA (R05506, EC 2.3.1.16). Catalysed by acetyl-CoA acyltransferase: NA29_08720.
* (S)-1-Phenylethanol <=> Acetophenone. (S)-1-Phenylethanol + Oxygen + NADH + H+ <=> Acetophenone + NAD+ + 2 H2O (R05426, EC 1.14.12.12). Catalysed by naphthalene 1,2-dioxygenase ferredoxin component: NA29_24080; naphthalene 1,2-dioxygenase ferredoxin reductase component: NA29_24095.
* 3-(2,3-Dihydroxyphenyl)propanoate <=> 2-Hydroxy-6-oxonona-2,4-diene-1,9-dioate. 3-(2,3-Dihydroxyphenyl)propanoate + Oxygen <=> 2-Hydroxy-6-oxonona-2,4-diene-1,9-dioate (R04376, EC 1.13.11.16). Catalysed by 2,3-dihydroxyphenylpropionate 1,2-dioxygenase: mhpB.
* Phenylpropanoate <=> cis-3-(Carboxy-ethyl)-3,5-cyclo-hexadiene-1,2-diol. Phenylpropanoate + Oxygen + NADH + H+ <=> cis-3-(Carboxy-ethyl)-3,5-cyclo-hexadiene-1,2-diol + NAD+ (R06782, EC 1.14.12.19). Catalysed by 3-phenylpropionate/trans-cinnamate dioxygenase ferredoxin reductase component: NA29_13010, NA29_14990; 3-phenylpropionate/trans-cinnamate dioxygenase ferredoxin component: NA29_13005.
* cis-2-Chloro-4-carboxymethylenebut-2-en-1,4-olide <=> 2-Chloromaleylacetate. cis-2-Chloro-4-carboxymethylenebut-2-en-1,4-olide + H2O <=> 2-Chloromaleylacetate (R05511, EC 3.1.1.45). Catalysed by carboxymethylenebutenolidase: NA29_12135.
* trans-4-Carboxymethylenebut-2-en-4-olide <=> 2-Maleylacetate. trans-4-Carboxymethylenebut-2-en-4-olide + H2O <=> 2-Maleylacetate (R06838, EC 3.1.1.45). Catalysed by carboxymethylenebutenolidase: NA29_12135.
* 2,5-Dichloro-carboxymethylenebut-2-en-4-olide <=> 2,5-Dichloro-4-oxohex-2-enedioate. 2,5-Dichloro-carboxymethylenebut-2-en-4-olide + H2O <=> 2,5-Dichloro-4-oxohex-2-enedioate (R06835, EC 3.1.1.45). Catalysed by carboxymethylenebutenolidase: NA29_12135.
* 4-Hydroxyphenacyl alcohol <=> 4-Hydroxybenzoate. 4-Hydroxyphenacyl alcohol + Oxygen <=> 4-Hydroxybenzoate + Formate (R01305, EC 1.13.11.41). Catalysed by 2,4'-dihydroxyacetophenone dioxygenase: NA29_11810.
* 1-Methylnaphthalene <=> cis-1,2-Dihydroxy-1,2-dihydro-8-methylnaphthalene. 1-Methylnaphthalene + Oxygen + NADH + H+ <=> cis-1,2-Dihydroxy-1,2-dihydro-8-methylnaphthalene + NAD+ (R06909, EC 1.14.12.12). Catalysed by naphthalene 1,2-dioxygenase ferredoxin component: NA29_24080; naphthalene 1,2-dioxygenase ferredoxin reductase component: NA29_24095.
* 1-Hydroxymethylnaphthalene <=> 1-Naphthaldehyde. 1-Hydroxymethylnaphthalene + NAD+ <=> 1-Naphthaldehyde + NADH + H+ (R06917, EC 1.1.1.1). Catalysed by S-(hydroxymethyl)glutathione dehydrogenase / alcohol dehydrogenase: NA29_00220; alcohol dehydrogenase, propanol-preferring: NA29_16180; alcohol dehydrogenase: NA29_01940.
* (2-Naphthyl)methanol <=> 2-Naphthaldehyde. (2-Naphthyl)methanol + NAD+ <=> 2-Naphthaldehyde + NADH + H+ (R06927, EC 1.1.1.1). Catalysed by S-(hydroxymethyl)glutathione dehydrogenase / alcohol dehydrogenase: NA29_00220; alcohol dehydrogenase, propanol-preferring: NA29_16180; alcohol dehydrogenase: NA29_01940.
* (2-Naphthyl)methanol <=> cis-1,2-Dihydroxy-1,2-dihydro-7-hydroxymethylnaphthalene. (2-Naphthyl)methanol + Oxygen + NADH + H+ <=> cis-1,2-Dihydroxy-1,2-dihydro-7-hydroxymethylnaphthalene + NAD+ (R06930, EC 1.14.12.12). Catalysed by naphthalene 1,2-dioxygenase ferredoxin component: NA29_24080; naphthalene 1,2-dioxygenase ferredoxin reductase component: NA29_24095.
* 2-Methylnaphthalene <=> cis-1,2-Dihydroxy-1,2-dihydro-7-methylnaphthalene. 2-Methylnaphthalene + Oxygen + NADH + H+ <=> cis-1,2-Dihydroxy-1,2-dihydro-7-methylnaphthalene + NAD+ (R06937, EC 1.14.12.12). Catalysed by naphthalene 1,2-dioxygenase ferredoxin component: NA29_24080; naphthalene 1,2-dioxygenase ferredoxin reductase component: NA29_24095.
* 2-Phenylacetamide <=> Phenylacetic acid. 2-Phenylacetamide + H2O <=> Phenylacetic acid + Ammonia (R02540, EC 3.5.1.4). Catalysed by amidase: NA29_08535, amiE, NA29_15270.
* (S)-Mandelate <=> alpha-Oxo-benzeneacetic acid. (S)-Mandelate + FMN <=> alpha-Oxo-benzeneacetic acid + Reduced FMN (R07664, EC 1.1.99.31). Catalysed by (S)-mandelate dehydrogenase: NA29_21610.
* alpha-Oxo-benzeneacetic acid <=> Benzaldehyde. alpha-Oxo-benzeneacetic acid <=> Benzaldehyde + CO2 (R01764, EC 4.1.1.7). Catalysed by benzoylformate decarboxylase: NA29_05470.
* Anthracene <=> Anthracene-cis-1,2-dihydrodiol. Anthracene + Oxygen + NADH + H+ <=> Anthracene-cis-1,2-dihydrodiol + NAD+ (R07704, EC 1.14.12.12). Catalysed by naphthalene 1,2-dioxygenase ferredoxin component: NA29_24080; naphthalene 1,2-dioxygenase ferredoxin reductase component: NA29_24095.
* Nitrobenzene <=> Catechol. Nitrobenzene + Oxygen + NADH + H+ <=> Catechol + Nitrite + NAD+ (R07706, EC 1.14.12.23). Catalysed by naphthalene 1,2-dioxygenase ferredoxin component: NA29_24080; naphthalene 1,2-dioxygenase ferredoxin reductase component: NA29_24095.
* Thiobenzamide <=> Thiobenzamide S-oxide. Thiobenzamide + Oxygen + NADPH + H+ <=> Thiobenzamide S-oxide + NADP+ + H2O (R07836, EC 1.14.13.-). Catalysed by monooxygenase: NA29_18300.
* Thiobenzamide S-oxide <=> Thiobenzamide S,S-dioxide. Thiobenzamide S-oxide + NADPH + H+ + Oxygen <=> Thiobenzamide S,S-dioxide + NADP+ + H2O (R07837, EC 1.14.13.-). Catalysed by monooxygenase: NA29_18300.
* Benzamide <=> Benzoate. Benzamide + H2O <=> Benzoate + Ammonia (R05590, EC 3.5.1.4). Catalysed by amidase: NA29_08535, amiE, NA29_15270.
* 5-Fluoromuconolactone <=> 2-Maleylacetate. 5-Fluoromuconolactone + H2O <=> 2-Maleylacetate + Hydrofluoric acid (R08120, EC 3.1.1.45). Catalysed by carboxymethylenebutenolidase: NA29_12135.
* 4-Fluoromuconolactone <=> 2-Maleylacetate. 4-Fluoromuconolactone + H2O <=> 2-Maleylacetate + Hydrofluoric acid (R08121, EC 3.1.1.45). Catalysed by carboxymethylenebutenolidase: NA29_12135.
* 2-Dehydro-3-deoxy-L-fuconate <=> 2,4-Diketo-3-deoxy-L-fuconate. 2-Dehydro-3-deoxy-L-fuconate + NAD+ <=> 2,4-Diketo-3-deoxy-L-fuconate + NADH + H+ (R10690, EC 1.1.1.434). Catalysed by 2-dehydro-3-deoxy-L-fuconate 4-dehydrogenase: NA29_18090.
* 2,3,5-Trichlorodienelactone <=> 2,3,5-Trichloromaleylacetate. 2,3,5-Trichlorodienelactone + H2O <=> 2,3,5-Trichloromaleylacetate (R09136, EC 3.1.1.45). Catalysed by carboxymethylenebutenolidase: NA29_12135.
* Benzo[a]pyrene <=> Benzo[a]pyrene-cis-9,10-dihydrodiol. Benzo[a]pyrene + Oxygen + NADH + H+ <=> Benzo[a]pyrene-cis-9,10-dihydrodiol + NAD+ (R09159, EC 1.14.12.12). Catalysed by naphthalene 1,2-dioxygenase ferredoxin component: NA29_24080; naphthalene 1,2-dioxygenase ferredoxin reductase component: NA29_24095.
* 3-Chloro-2-methyldienelactone <=> 3-Chloro-2-methylmaleylacetate. 3-Chloro-2-methyldienelactone + H2O <=> 3-Chloro-2-methylmaleylacetate (R09220, EC 3.1.1.45). Catalysed by carboxymethylenebutenolidase: NA29_12135.
* 2-Chloro-5-methyl-cis-dienelactone <=> 2-Chloro-5-methylmaleylacetate. 2-Chloro-5-methyl-cis-dienelactone + H2O <=> 2-Chloro-5-methylmaleylacetate (R09222, EC 3.1.1.45). Catalysed by carboxymethylenebutenolidase: NA29_12135.
* 2,4-Dinitrotoluene <=> 4-Methyl-5-nitrocatechol. 2,4-Dinitrotoluene + NADH + Oxygen + H+ <=> 4-Methyl-5-nitrocatechol + NAD+ + Nitrite (R09233, EC 1.14.12.24). Catalysed by naphthalene 1,2-dioxygenase ferredoxin component: NA29_24080; naphthalene 1,2-dioxygenase ferredoxin reductase component: NA29_24095.
* 5,5'-Dehydrodivanillate <=> 2,2',3-Trihydroxy-3'-methoxy-5,5'-dicarboxybiphenyl. 5,5'-Dehydrodivanillate + Oxygen + NADPH + H+ <=> 2,2',3-Trihydroxy-3'-methoxy-5,5'-dicarboxybiphenyl + NADP+ + H2O + Formaldehyde (R09275). Catalysed by 5,5'-dehydrodivanillate O-demethylase oxygenase subunit: NA29_21455, NA29_22275.
* Ethanol <=> Acetaldehyde. Ethanol + Ubiquinone <=> Acetaldehyde + Ubiquinol (R09479, EC 1.1.5.5). Catalysed by alcohol dehydrogenase (quinone), cytochrome c subunit: NA29_19955.
* 3,4-Didehydroadipyl-CoA semialdehyde <=> 3,4-Didehydroadipyl-CoA. 3,4-Didehydroadipyl-CoA semialdehyde + NADP+ + H2O <=> 3,4-Didehydroadipyl-CoA + NADPH + H+ (R09554, EC 1.2.1.77). Catalysed by 3,4-dehydroadipyl-CoA semialdehyde dehydrogenase: NA29_10710.
* Methanesulfonic acid <=> Sulfite. Methanesulfonic acid + Reduced FMN + Oxygen <=> FMN + Sulfite + H2O + Formaldehyde (R10206, EC 1.14.14.34, 1.14.14.5). Catalysed by FMN reductase: NA29_18860.
* 3,24-Dioxocholest-4-en-26-oyl-CoA <=> 3-Oxochol-4-en-24-oyl-CoA. 3,24-Dioxocholest-4-en-26-oyl-CoA + CoA <=> 3-Oxochol-4-en-24-oyl-CoA + Propanoyl-CoA (R13467, EC 2.3.1.16). Catalysed by acetyl-CoA acyltransferase: NA29_08720.
* 3,22-Dioxochol-4-en-24-oyl-CoA <=> 3-Oxopregnene-20-carboxyl-CoA. 3,22-Dioxochol-4-en-24-oyl-CoA + CoA <=> 3-Oxopregnene-20-carboxyl-CoA + Acetyl-CoA (R13471, EC 2.3.1.16). Catalysed by acetyl-CoA acyltransferase: NA29_08720.
* 3-[(3aS,4S,5R,7aS)-5-Hydroxy-7a-methyl-1-oxooctahydro-1H-inden-4-yl]-3-oxopropanoyl-CoA <=> (3aS,4S,5R,7aS)-5-Hydroxy-7a-methyl-1-oxooctahydro-1H-indene-4-carboxyl-CoA + Acetyl-CoA. 3-[(3aS,4S,5R,7aS)-5-Hydroxy-7a-methyl-1-oxooctahydro-1H-inden-4-yl]-3-oxopropanoyl-CoA + CoA <=> (3aS,4S,5R,7aS)-5-Hydroxy-7a-methyl-1-oxooctahydro-1H-indene-4-carboxyl-CoA + Acetyl-CoA (R13479, EC 2.3.1.16). Catalysed by acetyl-CoA acyltransferase: NA29_08720.
* 9-Carboxy-6-methyl-3,7-dioxononanoyl-CoA <=> 7-Carboxy-4-methyl-5-oxoheptanoyl-CoA. 9-Carboxy-6-methyl-3,7-dioxononanoyl-CoA + CoA <=> 7-Carboxy-4-methyl-5-oxoheptanoyl-CoA + Acetyl-CoA (R13483, EC 2.3.1.16). Catalysed by acetyl-CoA acyltransferase: NA29_08720.
* 4-Nitrobenzoate <=> 4-Hydroxylaminobenzoate. 4-Nitrobenzoate + 2 NADPH + 2 H+ <=> 4-Hydroxylaminobenzoate + 2 NADP+ + H2O (R13557, EC 1.7.1.-). Catalysed by 4-nitrobenzoate reductase: NA29_18440.

Other genes on the map
* NA29_19740: alpha-methylacyl-CoA racemase [K01796; EC 5.1.99.4]
* NA29_19475: ferredoxin, 2Fe-2S type, ISC system [K04755]
* NA29_22960: feruloyl-CoA hydratase/lyase [K18383; EC 4.1.2.61]

Modules complete in this genome
* Pentose phosphate pathway, non-oxidative phase, fructose-6P => ribose-5P (M00007)
* Entner-Doudoroff pathway, glucose-6P => glyceraldehyde-3P + pyruvate (M00008)
* Assimilatory nitrate reduction, nitrate => ammonia (M00531)
* Sulfur oxidation, SOX system, thiosulfate => sulfate (M00595)
* Nicotinate degradation, nicotinate => fumarate (M00622)
* CAM (Crassulacean acid metabolism), dark (M00168)
* Salicylate degradation, salicylate => gentisate (M00638)
* Sulfide oxidation, sulfide => sulfur (M00985)
* Methylcitrate cycle (M00982)

Related pathways
* Glycolysis / Gluconeogenesis; Citrate cycle (TCA cycle); Pentose phosphate pathway; Fructose and mannose metabolism; Ascorbate and aldarate metabolism; Purine metabolism; Glycine, serine and threonine metabolism; Lysine biosynthesis; Lysine degradation; Tyrosine metabolism; Phenylalanine metabolism; Chlorocyclohexane and chlorobenzene degradation; Benzoate degradation; Fluorobenzoate degradation; Phosphonate and phosphinate metabolism; Inositol phosphate metabolism; Pyruvate metabolism; Dioxin degradation; Xylene degradation; Toluene degradation; Polycyclic aromatic hydrocarbon degradation; Chloroalkane and chloroalkene degradation; Naphthalene degradation; Aminobenzoate degradation; Glyoxylate and dicarboxylate metabolism; Nitrotoluene degradation; Ethylbenzene degradation; Styrene degradation; Methane metabolism; Carbon fixation by Calvin cycle; Other carbon fixation pathways; Vitamin B6 metabolism; Nicotinate and nicotinamide metabolism; Limonene degradation; Pinene, camphor and geraniol degradation; Nitrogen metabolism; Sulfur metabolism; Caprolactam degradation
